D-Alanine metabolism in Streptococcus dysgalactiae subsp. equisimilis RE378
Subsystem of Path2Models BMID000000142368, a genome-scale metabolic model of Streptococcus dysgalactiae subsp. equisimilis RE378. It holds 3 reactions and 3 genes.
The model assigns no subsystems; reactions are grouped by the KEGG pathway of their KEGG reaction, so a group may be only a fragment of its pathway. Arrows are two-way because the pipeline did not curate directions.

1. D-alanine:D-alanine ligase (ADP-forming) (MNXR614_i), EC 6.3.2.4
   H(+) + D-alanyl-D-alanine + ADP + phosphate <-> 2 D-alanine zwitterion + ATP  (intracellular)
   Genes: GGS_1334
   KEGG R01150

2. alanine racemase (MNXR626_i), EC 5.1.1.1
   D-alanine zwitterion <-> L-alanine zwitterion  (intracellular)
   Genes: GGS_1681
   KEGG R00401

3. D-Alanine:poly(ribitol phosphate) ligase (AMP-forming) (MNXR6700_i), EC 6.1.1.13
   H(+) + diphosphate(3-) + AMP + O-D-alanyl-poly(ribitol phosphate) <-> D-alanine zwitterion + poly(ribitol phosphate) + ATP  (intracellular)
   Genes: GGS_1190
   KEGG R02718

Genes: GGS_1334, GGS_1681, GGS_1190